Limonene and pinene degradation in Odoribacter splanchnicus
Subsystem of 28118.6 (emmamglass/Bacterial_Pathogens_GENRE_Database), a genome-scale metabolic model of Odoribacter splanchnicus. It holds 5 reactions and 2 genes.
The model file names no subsystems; reactions are grouped by the subsystem or pathway that their identifiers have in BiGG, VMH, KEGG or MetaCyc, so a group may be only a fragment of its pathway.
Gene identifiers with a prefix, such as ddq:DDI_1172, appear to be sequence matches in KEGG and can belong to other species.

- Perillyl alcohol + NAD <=> Perillaldehyde + NADH + H+ in the cytosol. Perillyl-alcohol:NAD+ oxidoreductase (EC 1.1.1.144), encoded by ag:AAC25032.
- (4S,7R)-4-Isopropenyl-7-methyl-2-oxo-oxepanone + H2O => (3S)-6-Hydroxy-3-isopropenyl-heptanoate + H+ in the cytosol. 4-isopropenyl-7-methyloxepan-2-one lactonohydrolase (EC 3.1.1.83), encoded by ddq:DDI_1172.
- (3S,6S)-6-Isopropenyl-3-methyl-2-oxo-oxepanone => (5S)-6-Hydroxy-5-isopropenyl-2-methylhexanoate in the cytosol. Monoterpene Epsilon-Lactone Hydrolase (EC 3.1.1.83), encoded by ddq:DDI_1172.
- (4R,7R)-4-Isopropenyl-7-methyl-2-oxo-oxepanone => (3R)-6-Hydroxy-3-isopropenyl-heptanoate in the cytosol. Monoterpene Epsilon-Lactone Hydrolase (EC 3.1.1.83), encoded by ddq:DDI_1172.
- (3S,6R)-6-Isopropenyl-3-methyl-2-oxo-oxepanone => (5R)-6-Hydroxy-5-isopropenyl-2-methylhexanoate in the cytosol. Isopropenylmethyloxepan-2-One Lactonohydrolase (EC 3.1.1.83), encoded by ddq:DDI_1172.

Genes: ag:AAC25032, ddq:DDI_1172